Pathway: Valine, leucine and isoleucine degradation - Polynucleobacter sp. TUM22923
KEGG pathway polt00280
Organism: Polynucleobacter sp. TUM22923 (Prokaryotes > Bacteria > Betaproteobacteria > Polynucleobacter)
Projected from a reference pathway through KEGG orthologs, so not all of it need apply to this organism.
Only part of this genome's gene assignments is listed here.
Class: Metabolism > Amino acid metabolism

Reactions
L-Leucine <=> 4-Methyl-2-oxopentanoate. L-Leucine + 2-Oxoglutarate <=> 4-Methyl-2-oxopentanoate + L-Glutamate (R01090, EC 2.6.1.42). Catalysed by branched-chain amino acid aminotransferase: ilvE (TUM22923_15480).
Enzyme N6-(dihydrolipoyl)lysine => Enzyme N6-(lipoyl)lysine. Enzyme N6-(dihydrolipoyl)lysine + NAD+ <=> Enzyme N6-(lipoyl)lysine + NADH + H+ (R07618, EC 1.8.1.4). Catalysed by dihydrolipoyl dehydrogenase: odhL (TUM22923_07410), lpdA (TUM22923_09210).
3-Methylbutanoyl-CoA => 3-Methylcrotonyl-CoA. 3-Methylbutanoyl-CoA + FAD <=> 3-Methylcrotonyl-CoA + FADH2 (R04095, EC 1.3.8.7). Catalysed by acyl-CoA dehydrogenase: TUM22923_10580.
Propanoyl-CoA => (S)-Methylmalonyl-CoA. ATP + Propanoyl-CoA + HCO3- <=> ADP + Orthophosphate + (S)-Methylmalonyl-CoA (R01859, EC 6.4.1.3). Catalysed by propionyl-CoA carboxylase alpha subunit: pccA (TUM22923_07970); propionyl-CoA carboxylase beta subunit: TUM22923_07960.
(S)-2-Methylbutanoyl-CoA => 2-Methylbut-2-enoyl-CoA. (S)-2-Methylbutanoyl-CoA + Acceptor <=> 2-Methylbut-2-enoyl-CoA + Reduced acceptor (R03172, EC 1.3.8.7). Catalysed by acyl-CoA dehydrogenase: TUM22923_10580.
2-Methylbut-2-enoyl-CoA => (2S,3S)-3-Hydroxy-2-methylbutanoyl-CoA. (2S,3S)-3-Hydroxy-2-methylbutanoyl-CoA <=> 2-Methylbut-2-enoyl-CoA + H2O (R04204, EC 4.2.1.17). Catalysed by enoyl-CoA hydratase: paaF (TUM22923_01480).
2-Methylpropanoyl-CoA => 2-Methylprop-2-enoyl-CoA. 2-Methylpropanoyl-CoA + Acceptor <=> 2-Methylprop-2-enoyl-CoA + Reduced acceptor (R02661, EC 1.3.8.7). Catalysed by acyl-CoA dehydrogenase: TUM22923_10580.
2-Methylprop-2-enoyl-CoA => (S)-3-Hydroxyisobutyryl-CoA. 2-Methylprop-2-enoyl-CoA + H2O <=> (S)-3-Hydroxyisobutyryl-CoA (R04224, EC 4.2.1.17). Catalysed by enoyl-CoA hydratase: paaF.
(S)-3-Hydroxyisobutyrate <=> (S)-Methylmalonate semialdehyde. (S)-3-Hydroxyisobutyrate + NAD+ <=> (S)-Methylmalonate semialdehyde + NADH + H+ (R05066, EC 1.1.1.31). Catalysed by 3-hydroxyisobutyrate dehydrogenase: mmsB (TUM22923_10160).
3-Methylcrotonyl-CoA <=> 3-Hydroxyisovaleryl-CoA. 3-Hydroxyisovaleryl-CoA <=> 3-Methylcrotonyl-CoA + H2O (R04137, EC 4.2.1.17). Catalysed by enoyl-CoA hydratase: paaF.
L-Valine <=> 3-Methyl-2-oxobutanoic acid. L-Valine + 2-Oxoglutarate <=> 3-Methyl-2-oxobutanoic acid + L-Glutamate (R01214, EC 2.6.1.42). Catalysed by branched-chain amino acid aminotransferase: ilvE.
2-Methyl-3-oxopropanoate => Propanoyl-CoA. 2-Methyl-3-oxopropanoate + CoA + NAD+ <=> Propanoyl-CoA + CO2 + NADH + H+ (R00922, EC 1.2.1.27). Catalysed by malonate-semialdehyde dehydrogenase (acetylating) / methylmalonate-semialdehyde dehydrogenase: mmsA (TUM22923_06550).
L-Isoleucine <=> (S)-3-Methyl-2-oxopentanoic acid. L-Isoleucine + 2-Oxoglutarate <=> (S)-3-Methyl-2-oxopentanoic acid + L-Glutamate (R02199, EC 2.6.1.42). Catalysed by branched-chain amino acid aminotransferase: ilvE.
